4-nitrophenol degradation I in an organism that the file does not name
Subsystem of Halo_GEM_v1.2 (Halo-GEM), a genome-scale metabolic model of an organism that the file does not name. It holds 3 reactions and 2 genes.

- Nicotinamide adenine dinucleotide - reduced + O2 + 4-nitrophenol + H+ → H2O + Nicotinamide adenine dinucleotide + Nitrite + 1,4-benzoquinone in the cytosol. 4-nitrophenol 4-monooxygenase (EC 1.14.13.167), encoded by TD01GL003558.
- Nicotinamide adenine dinucleotide phosphate - reduced + 1,4-benzoquinone + H+ ⇌ hydroquinone + Nicotinamide adenine dinucleotide phosphate in the cytosol. 4-benzoquinone reductase (EC 1.6.5.6), encoded by TD01GL001833.
- Nicotinamide adenine dinucleotide phosphate - reduced + O2 + 4-nitrophenol + H+ → H2O + Nicotinamide adenine dinucleotide phosphate + Nitrite + 1,4-benzoquinone in the cytosol. 4-nitrophenol 4-monooxygenase (EC 1.14.13.167), encoded by TD01GL003558.

Genes: TD01GL001833, TD01GL003558